A KEGG organism pathway
Organism: Caulobacter vibrioides CB15 (Prokaryotes > Bacteria > Alphaproteobacteria > Caulobacter)
Derived from the reference map by orthology, which does not show that the pathway is active here.

Reaction sequence 1 (genes listed for only part of it):
1. Sulfur-carrier protein => Adenylyl-[sulfur-carrier protein]. Reaction R07459. No gene is listed for this step.
2. Adenylyl-[sulfur-carrier protein] => Thiocarboxy-[sulfur-carrier protein]. Reaction R07461. No gene is listed for this step.
3. New starting compound: Glycine => Iminoglycine. Glycine + Oxygen <=> Iminoglycine + Hydrogen peroxide (R07463, EC 1.4.3.19). Catalysed by glycine oxidase: CC_2329.
4. 1-Deoxy-D-xylulose 5-phosphate + Iminoglycine + Thiocarboxy-[sulfur-carrier protein] => 2-[(2R,5Z)-2-Carboxy-4-methylthiazol-5(2H)-ylidene]ethyl phosphate. 1-Deoxy-D-xylulose 5-phosphate + Iminoglycine + Thiocarboxy-[sulfur-carrier protein] <=> 2-[(2R,5Z)-2-Carboxy-4-methylthiazol-5(2H)-ylidene]ethyl phosphate + Sulfur-carrier protein + 2 H2O (R10247, EC 2.8.1.10). Catalysed by thiazole synthase: CC_1880.
5. 2-[(2R,5Z)-2-Carboxy-4-methylthiazol-5(2H)-ylidene]ethyl phosphate => 2-(2-Carboxy-4-methylthiazol-5-yl)ethyl phosphate. Reaction R09977. No gene is listed for this step.
6. New starting compound: Aminoimidazole ribotide => 4-Amino-2-methyl-5-(phosphooxymethyl)pyrimidine. Aminoimidazole ribotide + S-Adenosyl-L-methionine <=> 4-Amino-2-methyl-5-(phosphooxymethyl)pyrimidine + 5'-Deoxyadenosine + L-Methionine + Formate + CO (R03472, EC 4.1.99.17). Catalysed by phosphomethylpyrimidine synthase: CC_2029.
7. 4-Amino-2-methyl-5-(phosphooxymethyl)pyrimidine => 4-Amino-5-hydroxymethyl-2-methylpyrimidine diphosphate. ATP + 4-Amino-2-methyl-5-(phosphooxymethyl)pyrimidine <=> ADP + 4-Amino-5-hydroxymethyl-2-methylpyrimidine diphosphate (R04509, EC 2.7.4.7). Catalysed by hydroxymethylpyrimidine/phosphomethylpyrimidine kinase: CC_3223.
8. 4-Amino-5-hydroxymethyl-2-methylpyrimidine diphosphate + 2-(2-Carboxy-4-methylthiazol-5-yl)ethyl phosphate => Thiamin monophosphate. 4-Amino-5-hydroxymethyl-2-methylpyrimidine diphosphate + 2-(2-Carboxy-4-methylthiazol-5-yl)ethyl phosphate <=> Thiamin monophosphate + Diphosphate + CO2 (R10712, EC 2.5.1.3). Catalysed by thiamine-phosphate pyrophosphorylase: CC_3264, CC_3746.
9. Thiamin monophosphate => Thiamin diphosphate. ATP + Thiamin monophosphate <=> ADP + Thiamin diphosphate (R00617, EC 2.7.4.16). Catalysed by thiamine-monophosphate kinase: CC_1361.

Reaction sequence 2 (genes listed for only part of it):
1. 5-(2-Hydroxyethyl)-4-methylthiazole => 4-Methyl-5-(2-phosphooxyethyl)thiazole. Reaction R04448. No gene is listed for this step.
2. New starting compound: 4-Amino-5-hydroxymethyl-2-methylpyrimidine => 4-Amino-2-methyl-5-(phosphooxymethyl)pyrimidine. ATP + 4-Amino-5-hydroxymethyl-2-methylpyrimidine <=> ADP + 4-Amino-2-methyl-5-(phosphooxymethyl)pyrimidine (R03471, EC 2.7.1.49). Catalysed by hydroxymethylpyrimidine/phosphomethylpyrimidine kinase: CC_3223.
3. 4-Amino-2-methyl-5-(phosphooxymethyl)pyrimidine => 4-Amino-5-hydroxymethyl-2-methylpyrimidine diphosphate. Reaction R04509 (CC_3223), as in step 7 of reaction sequence 1.
4. 4-Amino-5-hydroxymethyl-2-methylpyrimidine diphosphate + 4-Methyl-5-(2-phosphooxyethyl)thiazole => Thiamin monophosphate. 4-Amino-5-hydroxymethyl-2-methylpyrimidine diphosphate + 4-Methyl-5-(2-phosphooxyethyl)thiazole <=> Diphosphate + Thiamin monophosphate (R03223, EC 2.5.1.3). Catalysed by thiamine-phosphate pyrophosphorylase: CC_3264, CC_3746.

Further reactions:
  Thiamin diphosphate => Thiamin triphosphate. Thiamin diphosphate + ADP <=> Thiamin triphosphate + AMP (R11319, EC 2.7.4.3). Catalysed by adenylate kinase: CC_1269.
  D-Glyceraldehyde 3-phosphate + Pyruvate => 1-Deoxy-D-xylulose 5-phosphate. Pyruvate + D-Glyceraldehyde 3-phosphate <=> 1-Deoxy-D-xylulose 5-phosphate + CO2 (R05636, EC 2.2.1.7). Catalysed by 1-deoxy-D-xylulose-5-phosphate synthase: CC_2068.
  [Enzyme]-cysteine + L-Cysteine => [Enzyme]-S-sulfanylcysteine. [Enzyme]-cysteine + L-Cysteine <=> [Enzyme]-S-sulfanylcysteine + L-Alanine (R07460, EC 2.8.1.7). Catalysed by cysteine desulfurase: CC_1865.

The pathway described above: Thiamine metabolism - Caulobacter vibrioides CB15
KEGG pathway ccr00730
Class: Metabolism > Metabolism of cofactors and vitamins
